A KEGG organism pathway
Organism: Sinorhizobium terangae (Prokaryotes > Bacteria > Alphaproteobacteria > Sinorhizobium)
Genes are placed on KEGG's reference pathway by orthology. The organism may not use every step.

[Reaction sequence 1]
Step 1: Nitrate => Nitrite. Nitrite + Acceptor + H2O <=> Nitrate + Reduced acceptor (R00798, EC 1.7.99.-). Catalysed by assimilatory nitrate reductase catalytic subunit: QA637_20390; nitrate reductase (cytochrome): napA (QA637_20005); nitrate reductase (cytochrome), electron transfer subunit: QA637_20010.
Step 2: Nitrite => Ammonia. Ammonia + 3 NAD+ + 2 H2O <=> Nitrite + 3 NADH + 3 H+ (R00787, EC 1.7.1.4). Catalysed by nitrite reductase [NAD(P)H] small subunit: nirD (QA637_20395); nitrite reductase [NAD(P)H] large subunit: nirB (QA637_20400). Alternatively: Ammonia + 3 NADP+ + 2 H2O <=> Nitrite + 3 NADPH + 3 H+ (R00789, EC 1.7.1.4). Catalysed by nitrite reductase [NAD(P)H] small subunit: nirD; nitrite reductase [NAD(P)H] large subunit: nirB.

[Reaction sequence 2 (genes listed for only part of it)]
Step 1: Nitrate => Nitrite. Reaction R00798 (QA637_20390, napA, QA637_20010), as in step 1 of reaction sequence 1.
* Alternative to step 1: Nitrate => Nitrite. 2 Ferrocytochrome + Nitrate <=> 2 Ferricytochrome + Nitrite + H2O (R03071, EC 1.9.6.1). Catalysed by nitrate reductase (cytochrome): napA.
Step 2: Nitrite => Nitric oxide. Nitric oxide + H2O + Ferricytochrome c <=> Nitrite + Ferrocytochrome c + H+ (R00783, EC 1.7.2.1). Catalysed by nitrite reductase (NO-forming): nirK (QA637_20150). Alternatively: Nitric oxide + H2O + Oxidized azurin <=> Nitrite + Reduced azurin + H+ (R00785, EC 1.7.2.1). Catalysed by nitrite reductase (NO-forming): nirK.
Step 3: Nitric oxide => Nitrous oxide. 2 Nitric oxide + 2 Ferrocytochrome c + 2 H+ <=> Nitrous oxide + 2 Ferricytochrome c + H2O (R00294, EC 1.7.2.5). Catalysed by nitric oxide reductase subunit C: QA637_20080; nitric oxide reductase subunit B: QA637_20085.
Step 4: Nitrous oxide => Nitrogen. Reaction R02804. No gene is listed for this step.

[Further reactions]
* Nitrogen => Ammonia. 16 ATP + Nitrogen + 8 Reduced ferredoxin + 8 H+ + 16 H2O <=> 16 Orthophosphate + 16 ADP + 8 Oxidized ferredoxin + 2 Ammonia + Hydrogen (R05185, EC 1.18.6.1). Catalysed by nitrogenase molybdenum-iron protein alpha chain: nifD (QA637_30020); nitrogenase iron protein NifH: nifH (QA637_30025); nitrogenase molybdenum-iron protein beta chain: nifK (QA637_30015).

Name of this pathway: Nitrogen cycle - Sinorhizobium terangae
KEGG pathway steg01310
Class: Pathway map

[Modules complete in this genome]
* Assimilatory nitrate reduction, nitrate => ammonia (M00531)
* Nitrogen fixation, nitrogen => ammonia (M00175)
